One subsystem of SRR9205696.asm1 (Gibbons-Lab/2021_microbiome_course_data), a genome-scale metabolic model of an organism or community that the file does not name: 20 reactions and 24 genes.
The model file names no subsystems; reactions are grouped by the subsystem or pathway that their identifiers have in BiGG, VMH, KEGG or MetaCyc, so a group may be only a fragment of its pathway.

1. AADb
   Acetate + ATP <-> Acetyl-adenylate + Diphosphate  (cytosol)
   Genes: k141_35_173

2. AADa
   Acetyl-adenylate + Coenzyme A <-> Acetyl-CoA + AMP  (cytosol)
   Genes: k141_35_173

3. Acetaldehyde dehydrogenase (acetylating), EC 1.2.1.10
   Acetaldehyde + Coenzyme A + Nicotinamide adenine dinucleotide <-> Acetyl-CoA + H+ + Nicotinamide adenine dinucleotide - reduced  (cytosol)
   Genes: k141_35_87 or k141_36_23
   Rhea 23288, 23289; KEGG R00228; MetaNetX MNXR95210

4. Phosphotransacetylase, EC 2.3.1.8
   Acetyl-CoA + Phosphate <-> Acetyl phosphate + Coenzyme A  (cytosol)
   Genes: k141_47_89 or k141_8_60
   Rhea 19521, 19522; KEGG R00230; MetaNetX MNXR103319

5. Acetate kinase, EC 2.7.2.1, 2.7.2.15
   Acetate + ATP <-> Acetyl phosphate + ADP  (cytosol)
   Genes: k141_49_37 or k141_8_61
   Rhea 11352, 11353; KEGG R00315; MetaNetX MNXR95269

6. Succinyl-CoA:acetate CoA transferase, EC 2.8.3.18
   Acetate + Succinyl-CoA <-> Acetyl-CoA + Succinate  (cytosol)
   Genes: k141_34_32
   Rhea 35711, 35712; KEGG R10343; MetaNetX MNXR104636

7. Acetyl-CoA synthetase, EC 6.2.1.1
   Acetate + ATP + Coenzyme A -> Acetyl-CoA + AMP + Diphosphate  (cytosol)
   Genes: k141_35_173
   Rhea 23176, 23177; KEGG R00235; MetaNetX MNXR95413

8. Aldose reductase (acetol)
   Acetol cytosol + H+ + Nicotinamide adenine dinucleotide phosphate - reduced -> (S)-Propane-1,2-diol + Nicotinamide adenine dinucleotide phosphate  (cytosol)
   Genes: k141_44_95 or k141_58_113
   MetaNetX MNXR95789

9. Sodium transport out via ABC system, EC 3.6.3.15, 3.6.3.7
   ATP [cytosol] + H2O [cytosol] + Sodium [cytosol] -> ADP [cytosol] + H+ [cytosol] + Sodium [extracellular space] + Phosphate [cytosol]
   Genes: k141_44_114 or (k141_34_62 and k141_34_63)
   Rhea 14633, 14634; MetaNetX MNXR101802

10. Oxaloacetate decarboxylase, EC 1.1.1.38, 1.1.1.40, 4.1.1.3
   H+ + Oxaloacetate -> CO2 + Pyruvate  (cytosol)
   Genes: k141_47_89 or (k141_20_101 and k141_20_39)
   Rhea 15641, 15642; KEGG R00217; MetaNetX MNXR102097

11. D3AIBT
   D-3-Amino-isobutanoate + Pyruvate <-> 2-Methyl-3-oxopropanoate + L-Alanine  (cytosol)

12. D-lactate dehydrogenase, EC 1.1.1.28
   D-Lactate + Nicotinamide adenine dinucleotide <-> H+ + Nicotinamide adenine dinucleotide - reduced + Pyruvate  (cytosol)
   Genes: k141_58_116
   Rhea 16369, 16370; KEGG R00704; MetaNetX MNXR101037

13. Pyruvate formate lyase, EC 2.3.1.54
   Coenzyme A + Pyruvate -> Acetyl-CoA + Formate  (cytosol)
   Genes: k141_14_236 or k141_30_17 or k141_30_18 or (k141_14_235 and k141_14_236) or (k141_14_235 and k141_30_18) or (k141_30_17 and k141_30_18)
   Rhea 11844, 11845; KEGG R00212; MetaNetX MNXR102514

14. Pyruvate flavodoxin oxidoreductase, EC 1.2.7.-, 1.2.7.1
   Coenzyme A + Flavodoxin (oxidized) - obsolete + H+ + Pyruvate -> Acetyl-CoA + CO2 + Flavodoxin (reduced) - obsolete  (cytosol)
   Genes: k141_8_28
   KEGG R10866; MetaNetX MNXR102515

15. Oxaloacetate decarboxylase sodium pump
   H+ [cytosol] + 2 Sodium [cytosol] + Oxaloacetate [cytosol] -> CO2 [cytosol] + 2 Sodium [periplasm] + Pyruvate [cytosol]
   Genes: k141_20_101 and k141_20_39
   MetaNetX MNXR102098

16. Alcohol dehydrogenase  reverse rxn  acetaldehyde   ethanol, EC 1.1.1.1, 1.1.1.71
   Acetaldehyde + H+ + Nicotinamide adenine dinucleotide - reduced <-> Ethanol + Nicotinamide adenine dinucleotide  (cytosol)
   Genes: k141_36_23
   Rhea 25290, 25291; KEGG R00754; MetaNetX MNXR95725

17. Alcohol dehydrogenase (ethanol), EC 1.1.1.1, 1.1.1.71
   Ethanol + Nicotinamide adenine dinucleotide <-> Acetaldehyde + H+ + Nicotinamide adenine dinucleotide - reduced  (cytosol)
   Genes: k141_35_87 or k141_36_23
   Rhea 25290, 25291; KEGG R00754; MetaNetX MNXR95725

18. D-Lactaldehyde NAD+ oxidoreductase (glutathione-formylating)
   Reduced glutathione + D-Lactaldehyde + Nicotinamide adenine dinucleotide <-> H+ + (R)-S-Lactoylglutathione + Nicotinamide adenine dinucleotide - reduced  (cytosol)
   KEGG R03082; MetaNetX MNXR101009

19. MLG
   Reduced glutathione + H+ + Methylglyoxal -> S-lactoyl-glutathione  (cytosol)
   Genes: k141_12_25 or k141_58_57

20. SLGH
   H2O + S-lactoyl-glutathione -> Reduced glutathione + 2 H+ + D-Lactate  (cytosol)
   Genes: k141_36_73

Genes: k141_35_173, k141_35_87, k141_36_23, k141_49_37, k141_8_61, k141_44_95, k141_58_113, k141_58_116, k141_12_25, k141_58_57, k141_44_114, k141_34_62, k141_34_63, k141_47_89, k141_20_101, k141_20_39, k141_14_236, k141_30_17, k141_30_18, k141_14_235, k141_8_28, k141_8_60, k141_36_73, k141_34_32

Subsystem: Pyruvate metabolism